644_or_mb1_mdr_rdr_dp_mb2_lib_bz_fix (JorgeAEP/JorgeEspejel_MasterThesis): Glycine, serine and threonine metabolism
Organism: an organism or community that the file does not name
4 reactions and 4 genes.
The model file names no subsystems; reactions are grouped by the subsystem or pathway that their identifiers have in BiGG, VMH, KEGG or MetaCyc, so a group may be only a fragment of its pathway.

1. BEF
   Betaine aldehyde + FAD + H2O -> FADH2 + Glycine betaine + H+  (cytosol)
   Genes: JMCDPC_00987

2. Betaine-aldehyde dehydrogenase, EC 1.2.1.8
   Betaine aldehyde + H2O + NAD+ -> Glycine betaine + 2 H+ + NADH  (cytosol)
   Genes: JMCDPC_02430
   Rhea 15305, 15306; KEGG R02565; MetaNetX MNXR96237

3. Serine racemase, EC 5.1.1.10, 5.1.1.18
   L-Serine <-> D-Serine  (cytosol)
   Genes: JMCDPC_01038
   Rhea 10980, 10981; KEGG R00589; MetaNetX MNXR104348

4. L-serine ammonia-lyase, EC 4.3.1.15, 4.3.1.17, 4.3.1.19
   L-Serine -> H+ + Ammonia + Pyruvate  (cytosol)
   Genes: JMCDPC_01264
   Rhea 19169, 19170; KEGG R00220, R00223; MetaNetX MNXR104339